# Fatty acid metabolism - Vicugna pacos (alpaca) (part 2 of 2)
KEGG pathway vpc01212
Organism: Vicugna pacos (alpaca) (Eukaryotes > Animals > Mammals > Artiodactyla)
Genes are placed on KEGG's reference pathway by orthology. The organism may not use every step.

beta-Oxidation (module M00087, complete in this genome)
(25) Butanoyl-CoA <=> Crotonoyl-CoA. Butanoyl-CoA + FAD <=> FADH2 + Crotonoyl-CoA (R01175, EC 1.3.3.6, 1.3.8.1, 1.3.8.7). Catalysed by acyl-CoA oxidase: ACOX1, ACOX3; butyryl-CoA dehydrogenase: ACADS; acyl-CoA dehydrogenase: ACADM; short-chain 2-methylacyl-CoA dehydrogenase: ACADSB.
(26) Crotonoyl-CoA <=> (S)-3-Hydroxybutanoyl-CoA. (S)-3-Hydroxybutanoyl-CoA <=> Crotonoyl-CoA + H2O (R03026, EC 4.2.1.17). Catalysed by enoyl-CoA hydratase: ECHS1; enoyl-CoA hydratase / 3-hydroxyacyl-CoA dehydrogenase / 3,2-trans-enoyl-CoA isomerase: EHHADH; enoyl-CoA hydratase / long-chain 3-hydroxyacyl-CoA dehydrogenase: HADHA.
(27) (S)-3-Hydroxybutanoyl-CoA <=> Acetoacetyl-CoA. (S)-3-Hydroxybutanoyl-CoA + NAD+ <=> Acetoacetyl-CoA + NADH + H+ (R01975, EC 1.1.1.35). Catalysed by 3-hydroxyacyl-CoA dehydrogenase: HADH; enoyl-CoA hydratase / 3-hydroxyacyl-CoA dehydrogenase / 3,2-trans-enoyl-CoA isomerase: EHHADH.
(28) Acetoacetyl-CoA <=> Acetyl-CoA. 2 Acetyl-CoA <=> CoA + Acetoacetyl-CoA (R00238, EC 2.3.1.16, 2.3.1.9). Catalysed by acetyl-CoA C-acetyltransferase: ACAT1, ACAT2; acetyl-CoA acyltransferase 2: ACAA2; acetyl-CoA acyltransferase: HADHB; acetyl-CoA acyltransferase 1: ACAA1.

Fatty acid elongation in mitochondria (module M00085, complete in this genome)
(1) Acyl-CoA + Acetyl-CoA => 3-Oxoacyl-CoA. Acyl-CoA + Acetyl-CoA <=> CoA + 3-Oxoacyl-CoA (R00391, EC 2.3.1.16). Catalysed by acetyl-CoA acyltransferase 2: ACAA2; acetyl-CoA acyltransferase: HADHB.
(2) 3-Oxoacyl-CoA => (3S)-3-Hydroxyacyl-CoA. (3S)-3-Hydroxyacyl-CoA + NAD+ <=> 3-Oxoacyl-CoA + NADH + H+ (R01778, EC 1.1.1.211, 1.1.1.35). Catalysed by 3-hydroxyacyl-CoA dehydrogenase: HADH; enoyl-CoA hydratase / long-chain 3-hydroxyacyl-CoA dehydrogenase: HADHA.
(3) (3S)-3-Hydroxyacyl-CoA => trans-2,3-Dehydroacyl-CoA. (3S)-3-Hydroxyacyl-CoA <=> trans-2,3-Dehydroacyl-CoA + H2O (R02685, EC 4.2.1.17). Catalysed by enoyl-CoA hydratase: ECHS1; enoyl-CoA hydratase / long-chain 3-hydroxyacyl-CoA dehydrogenase: HADHA.
(4) trans-2,3-Dehydroacyl-CoA => Acyl-CoA. Acyl-CoA + NADP+ <=> trans-2,3-Dehydroacyl-CoA + NADPH + H+ (R07162, EC 1.3.1.38). Catalysed by mitochondrial enoyl-[acyl-carrier protein] reductase / trans-2-enoyl-CoA reductase: MECR.
(5) From the substrate of step 1: Butanoyl-CoA + Acetyl-CoA <=> 3-Oxohexanoyl-CoA. Reaction R01177 (ACAT1, ACAT2, ACAA2, HADHB, ACAA1), as in step 24 of module M00087.
(6) 3-Oxohexanoyl-CoA <=> (S)-Hydroxyhexanoyl-CoA. Reaction R04748 (HADH, EHHADH, HADHA), as in step 23 of module M00087.
(7) (S)-Hydroxyhexanoyl-CoA <=> trans-Hex-2-enoyl-CoA. Reaction R04749 (ECHS1, EHHADH, HADHA), as in step 22 of module M00087.
(8) trans-Hex-2-enoyl-CoA => Hexanoyl-CoA. trans-Hex-2-enoyl-CoA + NADPH + H+ <=> Hexanoyl-CoA + NADP+ (R06985, EC 1.3.1.38). Catalysed by mitochondrial enoyl-[acyl-carrier protein] reductase / trans-2-enoyl-CoA reductase: MECR.
(9) Hexanoyl-CoA + Acetyl-CoA <=> 3-Oxooctanoyl-CoA. Reaction R04747 (ACAA2, HADHB, ACAA1), as in step 20 of module M00087.
(10) 3-Oxooctanoyl-CoA <=> (S)-3-Hydroxyoctanoyl-CoA. Reaction R04745 (HADH, EHHADH, HADHA), as in step 19 of module M00087.
(11) (S)-3-Hydroxyoctanoyl-CoA <=> trans-Oct-2-enoyl-CoA. Reaction R04746 (ECHS1, EHHADH, HADHA), as in step 18 of module M00087.
(12) trans-Oct-2-enoyl-CoA => Octanoyl-CoA. Octanoyl-CoA + NADP+ <=> trans-Oct-2-enoyl-CoA + NADPH + H+ (R03776, EC 1.3.1.38). Catalysed by mitochondrial enoyl-[acyl-carrier protein] reductase / trans-2-enoyl-CoA reductase: MECR.
(13) Octanoyl-CoA + Acetyl-CoA <=> 3-Oxodecanoyl-CoA. Reaction R03778 (ACAA2, HADHB, ACAA1), as in step 16 of module M00087.
(14) 3-Oxodecanoyl-CoA <=> (S)-Hydroxydecanoyl-CoA. Reaction R04743 (HADH, EHHADH, HADHA), as in step 15 of module M00087.
(15) (S)-Hydroxydecanoyl-CoA <=> trans-Dec-2-enoyl-CoA. Reaction R04744 (ECHS1, EHHADH, HADHA), as in step 14 of module M00087.
(16) trans-Dec-2-enoyl-CoA => Decanoyl-CoA. Decanoyl-CoA + NADP+ <=> trans-Dec-2-enoyl-CoA + NADPH + H+ (R04753, EC 1.3.1.38). Catalysed by mitochondrial enoyl-[acyl-carrier protein] reductase / trans-2-enoyl-CoA reductase: MECR.
(17) Decanoyl-CoA + Acetyl-CoA <=> 3-Oxododecanoyl-CoA. Reaction R04742 (ACAA2, HADHB, ACAA1), as in step 12 of module M00087.
(18) 3-Oxododecanoyl-CoA <=> (S)-3-Hydroxydodecanoyl-CoA. Reaction R04741 (HADH, EHHADH, HADHA), as in step 11 of module M00087.
(19) (S)-3-Hydroxydodecanoyl-CoA <=> 2-trans-Dodecenoyl-CoA. Reaction R04170 (ECHS1, EHHADH, HADHA), as in step 10 of module M00087.
(20) 2-trans-Dodecenoyl-CoA => Lauroyl-CoA. Lauroyl-CoA + NADP+ <=> 2-trans-Dodecenoyl-CoA + NADPH + H+ (R03856, EC 1.3.1.38). Catalysed by mitochondrial enoyl-[acyl-carrier protein] reductase / trans-2-enoyl-CoA reductase: MECR.
(21) Lauroyl-CoA + Acetyl-CoA <=> 3-Oxotetradecanoyl-CoA. Reaction R03858 (ACAA2, HADHB, ACAA1), as in step 8 of module M00087.
(22) 3-Oxotetradecanoyl-CoA <=> (S)-3-Hydroxytetradecanoyl-CoA. Reaction R04739 (HADH, EHHADH, HADHA), as in step 7 of module M00087.
(23) (S)-3-Hydroxytetradecanoyl-CoA <=> trans-Tetradec-2-enoyl-CoA. Reaction R04740 (ECHS1, EHHADH, HADHA), as in step 6 of module M00087.
(24) trans-Tetradec-2-enoyl-CoA => Tetradecanoyl-CoA. Tetradecanoyl-CoA + NADP+ <=> trans-Tetradec-2-enoyl-CoA + NADPH + H+ (R03989, EC 1.3.1.38). Catalysed by mitochondrial enoyl-[acyl-carrier protein] reductase / trans-2-enoyl-CoA reductase: MECR.
(25) Tetradecanoyl-CoA + Acetyl-CoA <=> 3-Oxopalmitoyl-CoA. Reaction R03991 (ACAA2, HADHB, ACAA1), as in step 4 of module M00087.
(26) 3-Oxopalmitoyl-CoA <=> (S)-3-Hydroxyhexadecanoyl-CoA. Reaction R04737 (HADH, EHHADH, HADHA), as in step 3 of module M00087.
(27) (S)-3-Hydroxyhexadecanoyl-CoA <=> trans-Hexadec-2-enoyl-CoA. Reaction R04738 (ECHS1, EHHADH, HADHA), as in step 2 of module M00087.
(28) trans-Hexadec-2-enoyl-CoA => Palmitoyl-CoA. Palmitoyl-CoA + NADP+ <=> trans-Hexadec-2-enoyl-CoA + NADPH + H+ (R01278, EC 1.3.1.38). Catalysed by mitochondrial enoyl-[acyl-carrier protein] reductase / trans-2-enoyl-CoA reductase: MECR.

beta-Oxidation, peroxisome, VLCFA (module M00861, complete in this genome)
(1) (6Z,9Z,12Z,15Z,18Z,21Z)-Tetracosahexaenoyl-CoA => (2E,6Z,9Z,12Z,15Z,18Z,21Z)-Tetracosaheptaenoyl-CoA. (6Z,9Z,12Z,15Z,18Z,21Z)-Tetracosahexaenoyl-CoA + Oxygen <=> (2E,6Z,9Z,12Z,15Z,18Z,21Z)-Tetracosaheptaenoyl-CoA + Hydrogen peroxide (R07934, EC 1.3.3.6). Catalysed by acyl-CoA oxidase: ACOX1, ACOX3.
(2) (2E,6Z,9Z,12Z,15Z,18Z,21Z)-Tetracosaheptaenoyl-CoA => (3R,6Z,9Z,12Z,15Z,18Z,21Z)-3-Hydroxytetracosahexaenoyl-CoA. (3R,6Z,9Z,12Z,15Z,18Z,21Z)-3-Hydroxytetracosahexaenoyl-CoA <=> (2E,6Z,9Z,12Z,15Z,18Z,21Z)-Tetracosaheptaenoyl-CoA + H2O (R07935, EC 4.2.1.119). Catalysed by (3R)-3-hydroxyacyl-CoA dehydrogenase / 3a,7a,12a-trihydroxy-5b-cholest-24-enoyl-CoA hydratase / enoyl-CoA hydratase 2: HSD17B4 (102537534).
(3) (3R,6Z,9Z,12Z,15Z,18Z,21Z)-3-Hydroxytetracosahexaenoyl-CoA => (6Z,9Z,12Z,15Z,18Z,21Z)-3-Oxotetracosahexaenoyl-CoA. (3R,6Z,9Z,12Z,15Z,18Z,21Z)-3-Hydroxytetracosahexaenoyl-CoA + NAD+ <=> (6Z,9Z,12Z,15Z,18Z,21Z)-3-Oxotetracosahexaenoyl-CoA + NADH + H+ (R07936, EC 1.1.1.-). Catalysed by (3R)-3-hydroxyacyl-CoA dehydrogenase / 3a,7a,12a-trihydroxy-5b-cholest-24-enoyl-CoA hydratase / enoyl-CoA hydratase 2: HSD17B4.
(4) (6Z,9Z,12Z,15Z,18Z,21Z)-3-Oxotetracosahexaenoyl-CoA => (4Z,7Z,10Z,13Z,16Z,19Z)-Docosahexaenoyl-CoA. (4Z,7Z,10Z,13Z,16Z,19Z)-Docosahexaenoyl-CoA + Acetyl-CoA <=> CoA + (6Z,9Z,12Z,15Z,18Z,21Z)-3-Oxotetracosahexaenoyl-CoA (R07937, EC 2.3.1.16, 2.3.1.176). Catalysed by acetyl-CoA acyltransferase 1: ACAA1; sterol carrier protein 2: SCP2 (102531511).
(5) New starting compound: (6Z,9Z,12Z,15Z,18Z)-Tetracosapentaenoyl-CoA => (2E,6Z,9Z,12Z,15Z,18Z)-Tetracosahexaenoyl-CoA. (6Z,9Z,12Z,15Z,18Z)-Tetracosapentaenoyl-CoA + Oxygen <=> (2E,6Z,9Z,12Z,15Z,18Z)-Tetracosahexaenoyl-CoA + Hydrogen peroxide (R07950, EC 1.3.3.6). Catalysed by acyl-CoA oxidase: ACOX1, ACOX3.
(6) (2E,6Z,9Z,12Z,15Z,18Z)-Tetracosahexaenoyl-CoA => (3R,6Z,9Z,12Z,15Z,18Z)-3-Hydroxytetracosapentaenoyl-CoA. (3R,6Z,9Z,12Z,15Z,18Z)-3-Hydroxytetracosapentaenoyl-CoA <=> (2E,6Z,9Z,12Z,15Z,18Z)-Tetracosahexaenoyl-CoA + H2O (R07951, EC 4.2.1.119). Catalysed by (3R)-3-hydroxyacyl-CoA dehydrogenase / 3a,7a,12a-trihydroxy-5b-cholest-24-enoyl-CoA hydratase / enoyl-CoA hydratase 2: HSD17B4.
(7) (3R,6Z,9Z,12Z,15Z,18Z)-3-Hydroxytetracosapentaenoyl-CoA => (6Z,9Z,12Z,15Z,18Z)-3-Oxotetracosapentaenoyl-CoA. (3R,6Z,9Z,12Z,15Z,18Z)-3-Hydroxytetracosapentaenoyl-CoA + NAD+ <=> (6Z,9Z,12Z,15Z,18Z)-3-Oxotetracosapentaenoyl-CoA + NADH + H+ (R07952, EC 1.1.1.-). Catalysed by (3R)-3-hydroxyacyl-CoA dehydrogenase / 3a,7a,12a-trihydroxy-5b-cholest-24-enoyl-CoA hydratase / enoyl-CoA hydratase 2: HSD17B4.
(8) (6Z,9Z,12Z,15Z,18Z)-3-Oxotetracosapentaenoyl-CoA => (4Z,7Z,10Z,13Z,16Z)-Docosapentaenoyl-CoA. (4Z,7Z,10Z,13Z,16Z)-Docosapentaenoyl-CoA + Acetyl-CoA <=> CoA + (6Z,9Z,12Z,15Z,18Z)-3-Oxotetracosapentaenoyl-CoA (R07953, EC 2.3.1.16, 2.3.1.176). Catalysed by acetyl-CoA acyltransferase 1: ACAA1; sterol carrier protein 2: SCP2.

Fatty acid biosynthesis, initiation (module M00082, complete in this genome)
(1) Acetyl-CoA => Malonyl-CoA. ATP + Acetyl-CoA + HCO3- <=> ADP + Orthophosphate + Malonyl-CoA (R00742, EC 6.4.1.2). Catalysed by acetyl-CoA carboxylase / biotin carboxylase 1: ACACA (107032832).
(2) Malonyl-CoA => Malonyl-[acyl-carrier protein]. Malonyl-CoA + Acyl-carrier protein <=> CoA + Malonyl-[acyl-carrier protein] (R01626, EC 2.3.1.39, 2.3.1.85). Catalysed by [acyl-carrier-protein] S-malonyltransferase: MCAT (102535161); fatty acid synthase, animal type: FASN.
(3) From the substrate of step 1: Acetyl-CoA => Acetyl-[acyl-carrier protein]. Acetyl-CoA + Acyl-carrier protein <=> CoA + Acetyl-[acyl-carrier protein] (R01624, EC 2.3.1.85). Catalysed by fatty acid synthase, animal type: FASN.
(4) Acetyl-[acyl-carrier protein] + Malonyl-[acyl-carrier protein] => Acetoacetyl-[acp]. Reaction R04355 (FASN, OXSM), as in step 1 of module M00083.

Further reactions
- Hexadecanoic acid => Palmitoyl-CoA. ATP + Hexadecanoic acid + CoA <=> AMP + Palmitoyl-CoA + Diphosphate (R01280, EC 6.2.1.3). Catalysed by long-chain-fatty-acid---CoA ligase: ACSL4 (102525595), ACSL5 (102526602), ACSL3 (102536837), ACSL1 (102541769), ACSL6 (102544080); long-chain-fatty-acid---CoA ligase: ACSBG2 (102527147), ACSBG1 (102539836).
- Hexadecanoyl-[acp] => Hexadecanoic acid. Hexadecanoyl-[acp] + H2O <=> Acyl-carrier protein + Hexadecanoic acid (R01706, EC 2.3.1.85). Catalysed by fatty acid synthase, animal type: FASN.
- Hexadecanoyl-[acp] => 3-Oxostearoyl-[acp]. Hexadecanoyl-[acp] + Malonyl-[acyl-carrier protein] <=> 3-Oxostearoyl-[acp] + Acyl-carrier protein + CO2 (R07762, EC 2.3.1.179, 2.3.1.199). Catalysed by 3-oxoacyl-[acyl-carrier-protein] synthase II: OXSM; elongation of very long chain fatty acids protein 6: ELOVL6 (102536373).
- Palmitoyl-CoA => Hexadecanoic acid. Palmitoyl-CoA + H2O <=> CoA + Hexadecanoic acid (R01274, EC 3.1.2.22). Catalysed by palmitoyl-protein thioesterase: PPT1 (102529717), PPT2 (102531424).
- Palmitoyl-CoA => 3-Oxostearoyl-CoA. Malonyl-CoA + Palmitoyl-CoA <=> 3-Oxostearoyl-CoA + CoA + CO2 (R07758, EC 2.3.1.199). Catalysed by elongation of very long chain fatty acids protein 6: ELOVL6.
- 3-Oxostearoyl-CoA => 3-Hydroxyoctadecanoyl-CoA. 3-Oxostearoyl-CoA + NADPH + H+ <=> 3-Hydroxyoctadecanoyl-CoA + NADP+ (R07759, EC 1.1.1.330). Catalysed by 17beta-estradiol 17-dehydrogenase / very-long-chain 3-oxoacyl-CoA reductase: 102541138, HSD17B12 (102543324).
- 3-Hydroxyoctadecanoyl-CoA => (2E)-Octadecenoyl-CoA. 3-Hydroxyoctadecanoyl-CoA <=> (2E)-Octadecenoyl-CoA + H2O (R07760, EC 4.2.1.134). Catalysed by very-long-chain (3R)-3-hydroxyacyl-CoA dehydratase: HACD3 (102527236), HACD4 (102528377), HACD1 (102530852), HACD2 (102531667).
- (2E)-Octadecenoyl-CoA => Stearoyl-CoA. (2E)-Octadecenoyl-CoA + NADPH + H+ <=> Stearoyl-CoA + NADP+ (R07761, EC 1.3.1.93). Catalysed by very-long-chain enoyl-CoA reductase: TECR (102545694).
- Links Stearoyl-CoA and Oleoyl-CoA. Stearoyl-CoA + 2 Ferrocytochrome b5 + Oxygen + 2 H+ <=> Oleoyl-CoA + 2 Ferricytochrome b5 + 2 H2O (R02222, EC 1.14.19.1). Catalysed by stearoyl-CoA desaturase (Delta-9 desaturase): SCD (102533353), SCD5 (102545245).
- Linoleoyl-CoA => gamma-Linolenoyl-CoA. Linoleoyl-CoA + 2 Ferrocytochrome b5 + Oxygen + 2 H+ <=> gamma-Linolenoyl-CoA + 2 Ferricytochrome b5 + 2 H2O (R03814, EC 1.14.19.3). Catalysed by acyl-CoA 6-desaturase (Delta-6 desaturase): 102535510, FADS2 (102543923).
- (9Z,12Z,15Z)-Octadecatrienoyl-CoA => (6Z,9Z,12Z,15Z)-Octadecatetraenoyl-CoA. (9Z,12Z,15Z)-Octadecatrienoyl-CoA + 2 Ferrocytochrome b5 + Oxygen + 2 H+ <=> (6Z,9Z,12Z,15Z)-Octadecatetraenoyl-CoA + 2 Ferricytochrome b5 + 2 H2O (R07933, EC 1.14.19.3). Catalysed by acyl-CoA 6-desaturase (Delta-6 desaturase): 102535510, FADS2.
- Oleoyl-CoA => (6Z,9Z)-Octadecadienoyl-CoA. Oleoyl-CoA + 2 Ferrocytochrome b5 + Oxygen + 2 H+ <=> (6Z,9Z)-Octadecadienoyl-CoA + 2 Ferricytochrome b5 + 2 H2O (R12167, EC 1.14.19.3). Catalysed by acyl-CoA 6-desaturase (Delta-6 desaturase): 102535510, FADS2.
- L-Palmitoylcarnitine => Palmitoyl-CoA. Palmitoyl-CoA + L-Carnitine <=> CoA + L-Palmitoylcarnitine (R01923, EC 2.3.1.21). Catalysed by carnitine O-palmitoyltransferase 1, liver isoform: CPT1A (102528641); carnitine O-palmitoyltransferase 2: CPT2 (102532414); carnitine O-palmitoyltransferase 1, muscle isoform: CPT1B (102544168); carnitine O-palmitoyltransferase 1, brain isoform: CPT1C (102535169).
- (9Z,12Z,15Z,18Z,21Z)-Tetracosapentaenoyl-CoA => (6Z,9Z,12Z,15Z,18Z,21Z)-Tetracosahexaenoyl-CoA. (9Z,12Z,15Z,18Z,21Z)-Tetracosapentaenoyl-CoA + 2 Ferrocytochrome b5 + Oxygen + 2 H+ <=> (6Z,9Z,12Z,15Z,18Z,21Z)-Tetracosahexaenoyl-CoA + 2 Ferricytochrome b5 + 2 H2O (R11110, EC 1.14.19.3). Catalysed by acyl-CoA 6-desaturase (Delta-6 desaturase): 102535510, FADS2.
- (9Z,12Z,15Z,18Z)-Tetracosatetraenoyl-CoA => (6Z,9Z,12Z,15Z,18Z)-Tetracosapentaenoyl-CoA. (9Z,12Z,15Z,18Z)-Tetracosatetraenoyl-CoA + 2 Ferrocytochrome b5 + Oxygen + 2 H+ <=> (6Z,9Z,12Z,15Z,18Z)-Tetracosapentaenoyl-CoA + 2 Ferricytochrome b5 + 2 H2O (R11111, EC 1.14.19.3). Catalysed by acyl-CoA 6-desaturase (Delta-6 desaturase): 102535510, FADS2.
- Icosenoyl-CoA => (8Z,11Z)-Icosadienoyl-CoA. Icosenoyl-CoA + 2 Ferrocytochrome b5 + Oxygen + 2 H+ <=> (8Z,11Z)-Icosadienoyl-CoA + 2 Ferricytochrome b5 + 2 H2O (R12168, EC 1.14.19.3). Catalysed by acyl-CoA 6-desaturase (Delta-6 desaturase): 102535510, FADS2.
- (8Z,11Z)-Icosadienoyl-CoA => (5Z,8Z,11Z)-Icosatrienoyl-CoA. (8Z,11Z)-Icosadienoyl-CoA + 2 Ferrocytochrome b5 + Oxygen + 2 H+ <=> (5Z,8Z,11Z)-Icosatrienoyl-CoA + 2 Ferricytochrome b5 + 2 H2O (R12169, EC 1.14.19.44). Catalysed by acyl-CoA (8-3)-desaturase (Delta-5 desaturase): FADS1 (102543424).
- (11Z,14Z,17Z)-Icosatrienoyl-CoA => (8Z,11Z,14Z,17Z)-Icosatetraenoyl-CoA. (11Z,14Z,17Z)-Icosatrienoyl-CoA + 2 Ferrocytochrome b5 + Oxygen + 2 H+ <=> (8Z,11Z,14Z,17Z)-Icosatetraenoyl-CoA + 2 Ferricytochrome b5 + 2 H2O (R12170, EC 1.14.19.3). Catalysed by acyl-CoA 6-desaturase (Delta-6 desaturase): 102535510, FADS2.
- (8Z,11Z,14Z,17Z)-Icosatetraenoyl-CoA => (5Z,8Z,11Z,14Z,17Z)-Icosapentaenoyl-CoA. (8Z,11Z,14Z,17Z)-Icosatetraenoyl-CoA + 2 Ferrocytochrome b5 + Oxygen + 2 H+ <=> (5Z,8Z,11Z,14Z,17Z)-Icosapentaenoyl-CoA + 2 Ferricytochrome b5 + 2 H2O (R11060, EC 1.14.19.44). Catalysed by acyl-CoA (8-3)-desaturase (Delta-5 desaturase): FADS1.
- (11Z,14Z)-Icosadienoyl-CoA => 8,11,14-Eicosatrienoyl-CoA. (11Z,14Z)-Icosadienoyl-CoA + 2 Ferrocytochrome b5 + Oxygen + 2 H+ <=> 8,11,14-Eicosatrienoyl-CoA + 2 Ferricytochrome b5 + 2 H2O (R12171, EC 1.14.19.3). Catalysed by acyl-CoA 6-desaturase (Delta-6 desaturase): 102535510, FADS2.
- 8,11,14-Eicosatrienoyl-CoA => Arachidonyl-CoA. 8,11,14-Eicosatrienoyl-CoA + 2 Ferrocytochrome b5 + Oxygen + 2 H+ <=> Arachidonyl-CoA + 2 Ferricytochrome b5 + 2 H2O (R11059, EC 1.14.19.44). Catalysed by acyl-CoA (8-3)-desaturase (Delta-5 desaturase): FADS1.
- Malonate => Malonyl-CoA. ATP + Malonate + CoA <=> AMP + Diphosphate + Malonyl-CoA (R12300, EC 6.2.1.76, 6.2.1.-). Catalysed by malonyl-CoA/methylmalonyl-CoA synthetase: ACSF3 (102532795).

Other genes on the map
- ELOVL2 (102529612): elongation of very long chain fatty acids protein 2 isoform X1 [K10205; EC 2.3.1.199]
- ELOVL5 (102526724): elongation of very long chain fatty acids protein 5 [K10244; EC 2.3.1.199]
- ELOVL1 (102539548): elongation of very long chain fatty acids protein 1 [K10247; EC 2.3.1.199]
- ELOVL3 (102545322): elongation of very long chain fatty acids protein 3 [K10248; EC 2.3.1.199]
- ELOVL4 (102530570): elongation of very long chain fatty acids protein 4 [K10249; EC 2.3.1.199]
- ELOVL7 (102534172): elongation of very long chain fatty acids protein 7 isoform X1 [K10250; EC 2.3.1.199]
- HSD17B8 (102531684): estradiol 17-beta-dehydrogenase 8 [K13370; EC 1.1.1.62, 1.1.1.239]

Modules complete in this genome
- beta-Oxidation, acyl-CoA synthesis (M00086)
- Fatty acid elongation in endoplasmic reticulum (M00415)
- Fatty acid biosynthesis, initiation (M00082)
- Fatty acid biosynthesis, elongation (M00083)
- Fatty acid elongation in mitochondria (M00085)
- beta-Oxidation (M00087)
- beta-Oxidation, peroxisome, VLCFA (M00861)
- Fatty acid biosynthesis in mitochondria, animals (M00873)
